Unassigned in Listeria monocytogenes
Subsystem of Listeria_monocytogenes_SLCC_7179 (opencobra/cobratoolbox), a genome-scale metabolic model of Listeria monocytogenes. It holds 3 reactions and 3 genes.

1. ATP:(R)-Glycerate 3-Phosphotransferase Ec:2.7.1.31
   ATP + D-glycerate → 3-Phospho-D-glycerate + ADP + proton  (cytosol)
   Genes: 879090.7.peg.2817 or 879090.7.peg.2721

2. Isocitrate:NADP+ Oxidoreductase (Decarboxylating) Ec:1.1.1.42
   Isocitrate + Nicotinamide adenine dinucleotide phosphate ⇌ oxalatosuccinate(3-) + proton + Nicotinamide adenine dinucleotide phosphate - reduced  (cytosol)
   Genes: 879090.7.peg.1543

3. Oxalosuccinate:NADP+ Oxidoreductase (Decarboxylating) Ec:1.1.1.42
   oxalatosuccinate(3-) + proton → 2-Oxoglutarate + carbon dioxide  (cytosol)
   Genes: 879090.7.peg.1543